One subsystem of Path2Models BMID000000142427, a genome-scale metabolic model of Azotobacter vinelandii CA: 17 reactions and 19 genes.
The model assigns no subsystems; reactions are grouped by the KEGG pathway of their KEGG reaction, so a group may be only a fragment of its pathway. Arrows are two-way because the pipeline did not curate directions.

1. Acetyl-CoA:acetyl-CoA C-acetyltransferase, EC 2.3.1.16, 2.3.1.9
   CoA + acetoacetyl-CoA(4-) <-> 2 acetyl-CoA(4-)  (intracellular)
   Genes: AvCA_07370 or AvCA_14260 or AvCA_16380 or AvCA_17360 or AvCA_22240 or AvCA_23640

2. 1-Deoxy-D-xylulose-5-phosphate pyruvate-lyase (carboxylating), EC 2.2.1.7
   H(+) + pyruvate + D-glyceraldehyde 3-phosphate <-> CO(2) + 1-deoxy-D-xylulose 5-phosphate(2-)  (intracellular)
   Genes: AvCA_07870 or AvCA_20590

3. 1-Deoxy-D-xylulose-5-phosphate isomeroreductase, EC 1.1.1.267
   H(+) + NADPH + 1-deoxy-D-xylulose 5-phosphate(2-) <-> 2-C-methyl-D-erythritol 4-phosphate(2-) + NADP(+)  (intracellular)
   Genes: AvCA_38930

4. CTP: 2-C-Methyl-D-erythritol 4-phosphate cytidylyltransferase, EC 2.7.7.60
   H(+) + diphosphate(3-) + 4-CDP-2-C-methyl-D-erythritol(2-) <-> H(+) + 2-C-methyl-D-erythritol 4-phosphate(2-) + CTP(3-)  (intracellular)
   Genes: AvCA_38770

5. dimethyallyl diphosphate:NADP+ oxidoreductase, EC 1.17.1.2
   Dimethylallyl diphosphate + H2O + NADP(+) <-> H(+) + NADPH + 1-hydroxy-2-methyl-2-(E)-butenyl 4-diphosphate  (intracellular)
   Genes: AvCA_11810

6. (E)-4-hydroxy-3-methylbut-2-en-1-yl-diphosphate:oxidized ferredoxin oxidoreductase (hydrating), EC 1.17.7.1
   H(+) + 2-C-methyl-D-erythritol 2,4-cyclic diphosphate(2-) + 2 reduced ferredoxin <-> 2 oxidized ferredoxin + H2O + 1-hydroxy-2-methyl-2-(E)-butenyl 4-diphosphate  (intracellular)
   Genes: AvCA_40290

7. R08210, EC 1.17.1.2
   Dimethylallyl diphosphate + H2O + NAD(+) <-> H(+) + NADH(2-) + 1-hydroxy-2-methyl-2-(E)-butenyl 4-diphosphate  (intracellular)
   Genes: AvCA_11810

8. isopentenyl-diphosphate:NAD(P)+ oxidoreductase, EC 1.17.1.2
   H2O + NADP(+) + Isopentenyl diphosphate <-> H(+) + NADPH + 1-hydroxy-2-methyl-2-(E)-butenyl 4-diphosphate  (intracellular)
   Genes: AvCA_11810

9. isopentenyl-diphosphate:NAD+ oxidoreductase, EC 1.17.1.2
   H2O + NAD(+) + Isopentenyl diphosphate <-> H(+) + NADH(2-) + 1-hydroxy-2-methyl-2-(E)-butenyl 4-diphosphate  (intracellular)
   Genes: AvCA_11810

10. ATP:4-(Cytidine 5'-diphospho)-2-C-methyl-D-erythritol 2-phosphotransferase, EC 2.7.1.148
   H(+) + 4-CDP-2-C-methyl-D-erythritol 2-phosphate + ADP <-> 4-CDP-2-C-methyl-D-erythritol(2-) + ATP  (intracellular)
   Genes: AvCA_41510

11. 2-Phospho-4-(cytidine 5'-diphospho)-2-C-methyl-D-erythritol CMP-lyase (cyclizing), EC 4.6.1.12
   4-CDP-2-C-methyl-D-erythritol 2-phosphate <-> 2-C-methyl-D-erythritol 2,4-cyclic diphosphate(2-) + CMP  (intracellular)
   Genes: AvCA_38730

12. Isopentenyl-diphosphate delta3-delta2-isomerase, EC 5.3.3.2
   Dimethylallyl diphosphate <-> Isopentenyl diphosphate  (intracellular)
   Genes: AvCA_20640

13. GPPSYN-RXN, EC 2.5.1.1, 2.5.1.10, 2.5.1.29
   Dimethylallyl diphosphate + Isopentenyl diphosphate <-> Geranyl diphosphate + diphosphate(3-)  (intracellular)
   Genes: AvCA_07880 or AvCA_20600

14. Geranyl-diphosphate:isopentenyl-diphosphate geranyltrans-transferase, EC 2.5.1.1, 2.5.1.10, 2.5.1.29
   Geranyl diphosphate + Isopentenyl diphosphate <-> diphosphate(3-) + Farnesyl diphosphate  (intracellular)
   Genes: AvCA_07880 or AvCA_20600

15. (2E,6E)-farnesyl-diphosphate:isopentenyl-diphosphate cistransferase (adding 8 isopentenyl units), EC 2.5.1.31
   Farnesyl diphosphate + 8 Isopentenyl diphosphate <-> 8 diphosphate(3-) + Undecaprenyl diphosphate  (intracellular)
   Genes: AvCA_38950

16. trans,trans-Farnesyl-diphosphate:isopentenyl-diphosphate farnesyltranstransferase, EC 2.5.1.29
   Farnesyl diphosphate + Isopentenyl diphosphate <-> diphosphate(3-) + Geranylgeranyl diphosphate  (intracellular)
   Genes: AvCA_07880 or AvCA_20600

17. (2E,6E)-farnesyl-diphosphate:isopentenyl-diphosphate farnesyltranstransferase (adding 5 isopentenyl units), EC 2.5.1.90
   Farnesyl diphosphate + 5 Isopentenyl diphosphate <-> 5 diphosphate(3-) + all-trans-Octaprenyl diphosphate  (intracellular)
   Genes: AvCA_40810

Subsystem: Terpenoid backbone biosynthesis